One subsystem of AGORA2 Salmonella enterica subsp enterica serovar Agona str 73 H 09, a genome-scale metabolic model of Salmonella enterica subsp enterica serovar Agona str 73 H 09, version 2.01: 35 reactions and 39 genes.

- 2 isobutyryl-CoA(4-) + O2 → 2 2-Methylprop-2-enoyl-CoA + 2 H2O in the cytosol. acyl-CoA dehydrogenase (Isobutiryl-CoA) (EC 1.3.8.1), encoded by SA73_RS25695.
- L-leucine ⇌ (3R)-beta-Leucine in the cytosol. (2S)-alpha-Leucine 2,3-aminomutase, encoded by SA73_RS11415.
- (R)-2,3-Dihydroxy-3-methylbutanoate → 3-methyl-2-oxobutanoate + H2O in the cytosol. dihydroxy-acid dehydratase (2,3-dihydroxy-3-methylbutanoate) (EC 4.2.1.9), encoded by 1265627.3.4050.peg.
- 3-Carboxy-3-hydroxy-4-methylpentanoate + CoA + H+ ⇌ 3-methyl-2-oxobutanoate + Acetyl-CoA + H2O in the cytosol. 3-methyl-2-oxobutanoate synthase (EC 2.3.3.13, 4.1.3.12), encoded by 1265627.3.1099.peg.
- 2-Oxoglutarate + L-valine ⇌ 3-methyl-2-oxobutanoate + L-glutamate in the cytosol. Valine Transaminase (EC 2.6.1.42, 2.6.1.6), encoded by 1265627.3.4049_18.peg.
- Pyruvate + L-valine ⇌ 3-methyl-2-oxobutanoate + L-alanine in the cytosol. Valine-pyruvate aminotransferase, reversible (EC 2.6.1.66), encoded by 1265627.3.1727.peg.
- 2-Oxoglutarate + L-isoleucine ⇌ 3-methyl-2-oxopentanoate + L-glutamate in the cytosol. Isoleucine Transaminase (EC 2.6.1.42), encoded by 1265627.3.4049_18.peg.
- 3-methyl-2-oxopentanoate + CoA + NAD+ → 2-methylbutanoyl-CoA(4-) + CO2 + NADH in the cytosol. 2-oxoisovalerate dehydrogenase (acylating; 3-methyl-2-oxopentanoate) (EC 1.2.1.25), no gene assigned.
- 2 2-methylbutanoyl-CoA(4-) + O2 → 2 2-methylcrotonoyl-CoA(4-) + 2 H2O in the cytosol. (S)-2-methylbutanoyl-CoA:oxygen 2,3-oxidoreductase (EC 1.3.8.1), encoded by SA73_RS25695.
- 2-Oxoglutarate + L-leucine ⇌ 4-methyl-2-oxopentanoate + L-glutamate in the cytosol. Leucine Transaminase (EC 2.6.1.42, 2.6.1.6, 2.6.1.67), encoded by 1265627.3.4049_18.peg.
- 4-methyl-2-oxopentanoate + CoA + NAD+ ⇌ CO2 + Isovaleryl-CoA + NADH in the cytosol. 2-oxoisovalerate dehydrogenase (acylating; 4-methyl-2-oxopentaoate) (EC 1.2.1.25), no gene assigned.
- 3-hydroxy-2-methylpropanoate + NAD+ → 2-methyl-3-oxopropanoate + H+ + NADH in the cytosol. 3 hydroxyisobutyrate dehydrogenase (EC 1.1.1.31), encoded by SA73_RS07730 or SA73_RS25260.
- 2-methyl-3-oxopropanoate + CoA + NAD+ → CO2 + NADH + Propanoyl-CoA in the cytosol. methylmalonate-semialdehyde dehydrogenase (EC 1.2.1.27), encoded by SA73_RS26970.
- D-erythro-3-Methylmalate + NAD+ → 2-Oxobutanoate + CO2 + NADH in the cytosol. (2R,3S)-3-methylmalate:NAD+ oxidoreductase, encoded by 1265627.3.1098.peg.
- 2-Oxobutanoate + Hydroxy ethyl Thiamin diphosphate ⇌ (S)-2-Aceto-2-hydroxybutanoate + Thiamine diphosphate in the cytosol. (S)-2-Aceto-2-hydroxybutanoate pyruvate-lyase (carboxylating) (EC 2.2.1.6), encoded by 1265627.3.1101_6.peg or 1265627.3.1102_7.peg or 1265627.3.1585_6.peg or 1265627.3.1586_7.peg or 1265627.3.4047_6.peg or 1265627.3.4048_7.peg.
- (S)-2-Aceto-2-hydroxybutanoate ⇌ (R)-3-Hydroxy-3-methyl-2-oxopentanoate in the cytosol. (S)-2-Aceto-2-hydroxybutanoate isomerase (EC 1.1.1.86, 5.4.99.3), encoded by (SA73_RS24930 or WP_000024941.1) or (SA73_RS24930 or WP_000024941.1).
- (R)-2,3-Dihydroxy-3-methylpentanoate + NADP+ ⇌ (R)-3-Hydroxy-3-methyl-2-oxopentanoate + H+ + NADPH in the cytosol. (R)-2,3-Dihydroxy-3-methylpentanoate:NADP+ oxidoreductase (EC 1.1.1.86), encoded by (WP_000024941.1 or SA73_RS24930) or (SA73_RS24930 or WP_000024941.1).
- (S)-2-Aceto-2-hydroxybutanoate + H+ + NADPH ⇌ (R)-2,3-Dihydroxy-3-methylpentanoate + NADP+ in the cytosol. ketol-acid reductoisomerase (2-Acetolactate) (EC 1.1.1.86), encoded by 1265627.3.4055.peg.
- (R)-2,3-Dihydroxy-3-methylpentanoate → 3-methyl-2-oxopentanoate + H2O in the cytosol. Dihydroxy-acid dehydratase (2,3-dihydroxy-3-methylpentanoate) (EC 4.2.1.9), encoded by 1265627.3.4050.peg.
- H+ + Pyruvate + Thiamine diphosphate → CO2 + Hydroxy ethyl Thiamin diphosphate in the cytosol. pyruvatethiamin diphosphate acetaldehydetransferase (EC 2.2.1.6), encoded by SA73_RS07815 or ((SA73_RS13900 or SA73_RS24890 or SA73_RS11740) and (SA73_RS13905 or SA73_RS24895 or WP_001563086.1 or SA73_RS11745)) or SA73_RS11930 or WP_000168438.1 or SA73_RS07815.
- (S)-2-Acetolactate + Thiamine diphosphate ⇌ Hydroxy ethyl Thiamin diphosphate + Pyruvate in the cytosol. 2-Acetolactate pyruvate-lyase (carboxylating) (EC 2.2.1.6), encoded by 1265627.3.1101_6.peg or 1265627.3.1102_7.peg or 1265627.3.1585_6.peg or 1265627.3.1586_7.peg or 1265627.3.4047_6.peg or 1265627.3.4048_7.peg.
- H+ + 2 Pyruvate → (S)-2-Acetolactate + CO2 in the cytosol. acetolactate synthase (EC 2.2.1.6), encoded by WP_000168438.1.
- (S)-2-Acetolactate ⇌ 2-Oxo-3-hydroxyisovalerate in the cytosol. (S)-2-Acetolactate isomerase (EC 5.4.99.3, 1.1.1.86), encoded by 1265627.3.4055.peg.
- (R)-2,3-Dihydroxy-3-methylbutanoate + NADP+ ⇌ 2-Oxo-3-hydroxyisovalerate + H+ + NADPH in the cytosol. ketol-acid reductoisomerase (2,3-dihydroxy-3-methylbutanoate) (EC 1.1.1.86), encoded by 1265627.3.4055.peg.
- (R)-2,3-Dihydroxy-3-methylbutanoate + NADP+ ⇌ (S)-2-Acetolactate + H+ + NADPH in the cytosol. ketol-acid reductoisomerase (2,3-dihydroxy-3-methylbutanoate) (EC 1.1.1.86), encoded by 1265627.3.4055.peg.
- S-Acetyldihydrolipoamide + Thiamine diphosphate → Hydroxy ethyl Thiamin diphosphate + lipoamide in the cytosol. Lipoamide synthase (EC 1.2.4.1), encoded by SA73_RS11930.
- 3-Carboxy-2-hydroxy-4-methylpentanoate + NAD+ ⇌ 3-Carboxy-4-methyl-2-oxopentanoate + H+ + NADH in the cytosol. 3-isopropylmalate dehydrogenase (EC 1.1.1.85), encoded by 1265627.3.1098.peg.
- 3-Carboxy-4-methyl-2-oxopentanoate + H+ → 4-methyl-2-oxopentanoate + CO2 in the cytosol. 2-Oxo-4-methyl-3-carboxypentanoate decarboxylation (EC 1.1.1.85), no gene assigned.
- 3-Carboxy-2-hydroxy-4-methylpentanoate ⇌ 2-Isopropylmaleate + H2O in the cytosol. 3-isopropylmalate dehydratase (EC 4.2.1.33), encoded by 1265627.3.1001_16.peg or 1265627.3.1002_15.peg or 1265627.3.1096_16.peg or 1265627.3.1097_15.peg.
- 2-Isopropylmaleate + H2O ⇌ 3-Carboxy-3-hydroxy-4-methylpentanoate in the cytosol. 2-isopropylmalate hydratase (EC 4.2.1.33), encoded by 1265627.3.1001_16.peg or 1265627.3.1002_15.peg or 1265627.3.1096_16.peg or 1265627.3.1097_15.peg.
- 2-methylacetoacetyl-CoA(4-) + CoA → Acetyl-CoA + Propanoyl-CoA in the cytosol. 2-Methylacetyl-CoA thiolase (EC 2.3.1.16), encoded by SA73_RS25255 or SA73_RS07735 or WP_001248128.1 or WP_000438781.1.
- L-erythro-3-Methylmalyl-CoA ⇌ H2O + H+ + Mesaconyl-CoA in the cytosol. (2R,3S)-2-methylmalyl-CoA hydro-lyase (2-methylfumaryl-CoA-forming), encoded by SA73_RS25260 or SA73_RS07730.
- CoA + NAD+ + Propanal → H+ + NADH + Propanoyl-CoA in the cytosol. methylmalonate-semialdehyde dehydrogenase (propanol) (EC 1.2.1.27), encoded by SA73_RS23045.
- CoA + 3-oxopropanoate + NAD+ → Acetyl-CoA + CO2 + NADH in the cytosol. methylmalonate-semialdehyde dehydrogenase (malonic semialdehyde) (EC 1.2.1.27), encoded by SA73_RS26970.
- H+ + L-valine ⇌ CO2 + Isobutylamine in the cytosol. L-Valine carboxy-lyase, encoded by WP_000992186.1.

Subsystem: Valine, leucine, and isoleucine metabolism